One subsystem of Shewanella_sp_S8_bc8_testmultiplegenomes (TheMEMOLab/SalmonMicrobialGenomeAtlas_SMGA), a genome-scale metabolic model of Shewanella sp. S8: 11 reactions and 8 genes.
The model file names no subsystems; reactions are grouped by the subsystem or pathway that their identifiers have in BiGG, VMH, KEGG or MetaCyc, so a group may be only a fragment of its pathway.

reaction | equation | compartment | EC | gene rule | PMID
N Succinyl LL 2 6 diaminoheptanedioate amidohydrolase | H2O + N-Succinyl-LL-2,6-diaminoheptanedioate ⇌ Succinate + LL-2,6-Diaminoheptanedioate | cytosol | 3.5.1.18 | Shewanella_sp._S8_bc8__testmultiplegenomes.RAST.CDS.3315 | -
LL 2 6 Diaminoheptanedioate 2 epimerase | LL-2,6-Diaminoheptanedioate ⇌ 26dap_M | cytosol | 5.1.1.7 | Shewanella_sp._S8_bc8__testmultiplegenomes.RAST.CDS.1298 | -
meso 2 6 diaminoheptanedioate carboxy lyase L lysine forming | H+ + 26dap_M → CO2 + L-Lysine | cytosol | 4.1.1.20 | Shewanella_sp._S8_bc8__testmultiplegenomes.RAST.CDS.1297 | -
UDP N acetylmuramoyl L alanyl D glutamate L meso 2 6 diaminoheptanedioate gamma ligase ADP forming | ATP + 26dap_M + UDP-N-acetylmuramoyl-L-alanyl-D-glutamate → H+ + ADP + Phosphate + UDP-N-acetylmuramoyl-L-alanyl-D-gamma-glutamyl-meso-2,6-diaminopimelate | cytosol | 6.3.2.13 | Shewanella_sp._S8_bc8__testmultiplegenomes.RAST.CDS.406 | -
UDP N acetylmuramoyl L alanyl D glutamyl meso 2 6 diaminoheptanedioate D alanyl D alanine ligaseADP forming | ATP + D-Alanyl-D-alanine + UDP-N-acetylmuramoyl-L-alanyl-D-gamma-glutamyl-meso-2,6-diaminopimelate → H+ + ADP + Phosphate + UDP-N-acetylmuramoyl-L-alanyl-D-glutamyl-meso-2,6-diaminopimeloyl-D-alanyl-D-alanine | cytosol | 6.3.2.10, 6.3.2.15 | Shewanella_sp._S8_bc8__testmultiplegenomes.RAST.CDS.405 | -
R04336 | l2a6o → H2O + H+ + 2,3,4,5-Tetrahydrodipicolinate | cytosol | 3.5.99.- | unknown gene | -
2 3 4 5 Tetrahydrodipicolinate NADP plus oxidoreductase | NADP+ + 2,3,4,5-Tetrahydrodipicolinate ⇌ H+ + NADPH + 2,3-Dihydrodipicolinate | cytosol | 1.3.1.26 | Shewanella_sp._S8_bc8__testmultiplegenomes.RAST.CDS.1878 | -
2 3 4 5 tetrahydrodipicolinate NAD plus 4 oxidoreductase | H2O + NAD+ + 2,3,4,5-Tetrahydrodipicolinate ⇌ H+ + NADH + 2,3-Dihydrodipicolinate | cytosol | 1.17.1.8 | Shewanella_sp._S8_bc8__testmultiplegenomes.RAST.CDS.1878 | -
2 3 4 5 tetrahydrodipicolinate NADP plus 4 oxidoreductase | H2O + NADP+ + 2,3,4,5-Tetrahydrodipicolinate ⇌ H+ + NADPH + 2,3-Dihydrodipicolinate | cytosol | - | Shewanella_sp._S8_bc8__testmultiplegenomes.RAST.CDS.1878 | -
L aspartate 4 semialdehyde hydro lyase adding pyruvate and cyclizing 2S 4S 4 hydroxy 2 3 4 5 tetrahydrodipicolinate forming | Pyruvate + L-Aspartate 4-semialdehyde ⇌ H2O + H+ + 2,3-Dihydrodipicolinate | cytosol | 4.3.3.7 | Shewanella_sp._S8_bc8__testmultiplegenomes.RAST.CDS.2722 | -
Succinyl CoA 2 3 4 5 tetrahydropyridine 2 6 dicarboxylate N succinyltransferase | H2O + Succinyl-CoA + 2,3,4,5-Tetrahydrodipicolinate → CoA + N-Succinyl-2-L-amino-6-oxoheptanedioate | cytosol | 2.3.1.117 | Shewanella_sp._S8_bc8__testmultiplegenomes.RAST.CDS.3879 | -

Subsystem: Lysine biosynthesis